Peptide metabolism in Escherichia coli 5412
Subsystem of AGORA2 Escherichia coli 5412, a genome-scale metabolic model of Escherichia coli 5412, version 2.01. It holds 18 reactions and 10 genes.

1. Hydrolysis of L-alanyl-L-aspartate (ALAASP1c), EC 3.4.11.23
   L-alanyl-L-aspartate + H2O ⇌ L-alanine + L-aspartate  (cytosol)
   Genes: (EC5412_RS23965 or WP_001018194.1) or EC5412_RS00895 or EC5412_RS10370 or EC5412_RS19630 or EC5412_RS23495 or EC5412_RS20430 or (WP_000133587.1 or EC5412_RS09720) or (EC5412_RS20430 or EC5412_RS00700)

2. Hydrolysis of L-alanyl-L-glutamine (ALAGLN1c), EC 3.4.11.23
   L-alanyl-L-glutamine + H2O ⇌ L-alanine + L-glutamine  (cytosol)
   Genes: (WP_001018194.1 or EC5412_RS23965) or EC5412_RS00895 or EC5412_RS10370 or EC5412_RS19630 or EC5412_RS23495 or EC5412_RS20430 or (WP_000133587.1 or EC5412_RS09720) or (EC5412_RS20430 or EC5412_RS00700)

3. Hydrolysis of L-alanyl-L-glutamate (ALAGLU1c), EC 3.4.11.23
   L-alanyl-L-glutamate + H2O ⇌ L-alanine + L-glutamate  (cytosol)
   Genes: (EC5412_RS23965 or WP_001018194.1) or EC5412_RS00895 or EC5412_RS10370 or EC5412_RS19630 or EC5412_RS23495 or EC5412_RS20430 or (WP_000133587.1 or EC5412_RS09720) or (EC5412_RS00700 or EC5412_RS20430)

4. Hydrolysis of L-alanylglycine (ALAGLY1c), EC 3.4.11.23
   L-alanylglycine + H2O ⇌ L-alanine + Glycine  (cytosol)
   Genes: (WP_001018194.1 or EC5412_RS23965) or EC5412_RS00895 or EC5412_RS10370 or EC5412_RS19630 or EC5412_RS23495 or EC5412_RS20430 or (WP_000133587.1 or EC5412_RS09720) or (EC5412_RS00700 or EC5412_RS20430)

5. Hydrolysis of L-alanyl-L-histidine (ALAHIS1c), EC 3.4.11.23
   L-alanyl-L-histidine + H2O ⇌ L-alanine + L-histidine  (cytosol)
   Genes: (EC5412_RS23965 or WP_001018194.1) or EC5412_RS00895 or EC5412_RS10370 or EC5412_RS19630 or EC5412_RS23495 or EC5412_RS20430 or (WP_000133587.1 or EC5412_RS09720) or (EC5412_RS00700 or EC5412_RS20430)

6. Hydrolysis of L-alanyl-L-leucine (ALALEU1c), EC 3.4.11.23
   L-alanyl-L-leucine + H2O ⇌ L-alanine + L-leucine  (cytosol)
   Genes: (EC5412_RS23965 or WP_001018194.1) or EC5412_RS00895 or EC5412_RS10370 or EC5412_RS19630 or EC5412_RS23495 or EC5412_RS20430 or (EC5412_RS09720 or WP_000133587.1) or (EC5412_RS20430 or EC5412_RS00700)

7. Hydrolysis of L-alanyl-L-threonine (ALATHR1c), EC 3.4.11.23
   L-alanyl-L-threonine + H2O ⇌ L-alanine + L-threonine  (cytosol)
   Genes: (EC5412_RS23965 or WP_001018194.1) or EC5412_RS00895 or EC5412_RS10370 or EC5412_RS19630 or EC5412_RS23495 or EC5412_RS20430 or (WP_000133587.1 or EC5412_RS09720) or (EC5412_RS00700 or EC5412_RS20430)

8. Hydrolysis of L-methionyl-L-alanine (METALA1c), EC 3.4.11.23
   H2O + L-methionyl-L-alanine ⇌ L-alanine + L-methionine  (cytosol)
   Genes: (EC5412_RS23965 or WP_001018194.1) or EC5412_RS00895 or EC5412_RS10370 or EC5412_RS19630 or EC5412_RS23495 or EC5412_RS20430 or (EC5412_RS09720 or WP_000133587.1) or (EC5412_RS00700 or EC5412_RS20430)

9. Hydrolysis of Glycyl-L-methionine (GLYMET1c), EC 3.4.11.23
   Glycyl-L-methionine + H2O ⇌ Glycine + L-methionine  (cytosol)
   Genes: (WP_001018194.1 or EC5412_RS23965) or EC5412_RS00895 or EC5412_RS10370 or EC5412_RS19630 or EC5412_RS23495 or EC5412_RS20430 or (EC5412_RS09720 or WP_000133587.1) or (EC5412_RS20430 or EC5412_RS00700)

10. Hydrolysis of Glycyl-L-asparagine (GLYASN1c), EC 3.4.11.23
   Glycyl-L-asparagine + H2O ⇌ L-asparagine + Glycine  (cytosol)
   Genes: (EC5412_RS23965 or WP_001018194.1) or EC5412_RS00895 or EC5412_RS10370 or EC5412_RS19630 or EC5412_RS23495 or EC5412_RS20430 or (EC5412_RS09720 or WP_000133587.1) or (EC5412_RS20430 or EC5412_RS00700)

11. Hydrolysis of Glycyl-L-aspartate (GLYASP1c), EC 3.4.11.23
   Glycyl-L-aspartate + H2O ⇌ L-aspartate + Glycine  (cytosol)
   Genes: (EC5412_RS23965 or WP_001018194.1) or EC5412_RS00895 or EC5412_RS10370 or EC5412_RS19630 or EC5412_RS23495 or EC5412_RS20430 or (WP_000133587.1 or EC5412_RS09720) or (EC5412_RS20430 or EC5412_RS00700)

12. Hydrolysis of Glycyl-L-glutamine (GLYGLN1c), EC 3.4.11.23
   Glycyl-L-glutamine + H2O ⇌ L-glutamine + Glycine  (cytosol)
   Genes: (WP_001018194.1 or EC5412_RS23965) or EC5412_RS00895 or EC5412_RS10370 or EC5412_RS19630 or EC5412_RS23495 or EC5412_RS20430 or (WP_000133587.1 or EC5412_RS09720) or (EC5412_RS20430 or EC5412_RS00700)

13. Hydrolysis of Glycyl-L-glutamate (GLYGLU1c), EC 3.4.11.23
   Glycyl-L-glutamate + H2O ⇌ L-glutamate + Glycine  (cytosol)
   Genes: (WP_001018194.1 or EC5412_RS23965) or EC5412_RS00895 or EC5412_RS10370 or EC5412_RS19630 or EC5412_RS23495 or EC5412_RS20430 or (EC5412_RS09720 or WP_000133587.1) or (EC5412_RS00700 or EC5412_RS20430)

14. Hydrolysis of Glycylleucine (GLYLEUHYDROc), EC 3.4.11.2
   Glycylleucine + H2O ⇌ Glycine + L-leucine  (cytosol)
   Genes: (EC5412_RS23965 or WP_001018194.1) or EC5412_RS00895 or EC5412_RS10370 or EC5412_RS19630 or EC5412_RS23495 or EC5412_RS20430 or (WP_000133587.1 or EC5412_RS09720) or (EC5412_RS20430 or EC5412_RS00700)

15. Hydrolysis of Glycylphenylalanine (GLYPHEHYc), EC 3.4.11.2
   Glycylphenylalanine + H2O ⇌ Glycine + L-phenylalanine  (cytosol)
   Genes: (EC5412_RS23965 or WP_001018194.1) or EC5412_RS00895 or EC5412_RS10370 or EC5412_RS19630 or EC5412_RS23495 or EC5412_RS20430 or (WP_000133587.1 or EC5412_RS09720) or (EC5412_RS20430 or EC5412_RS00700)

16. Hydrolysis of Prolylglycine (GLYPROPRO1c), EC 3.4.13.18
   Glycylproline + H2O ⇌ Glycine + L-proline  (cytosol)
   Genes: (EC5412_RS23965 or WP_001018194.1) or EC5412_RS00895 or EC5412_RS10370 or EC5412_RS19630 or EC5412_RS23495 or EC5412_RS20430 or (EC5412_RS09720 or WP_000133587.1) or (EC5412_RS20430 or EC5412_RS00700)

17. Hydrolysis of Glycyl-L-tyrosine (GLYTYR1c), EC 3.4.11.23
   Glycyl-L-tyrosine + H2O ⇌ Glycine + L-tyrosine  (cytosol)
   Genes: (EC5412_RS23965 or WP_001018194.1) or EC5412_RS00895 or EC5412_RS10370 or EC5412_RS19630 or EC5412_RS23495 or EC5412_RS20430 or (EC5412_RS09720 or WP_000133587.1) or (EC5412_RS20430 or EC5412_RS00700)

18. Gly-Cys aminopeptidase (AMPTASEGC)
   Gly-Cys + H2O → L-cysteine + Glycine  (cytosol)
   Genes: (EC5412_RS23965 or WP_001018194.1) or EC5412_RS00895 or EC5412_RS10370 or EC5412_RS19630 or EC5412_RS23495 or EC5412_RS20430 or (EC5412_RS09720 or WP_000133587.1) or (EC5412_RS00700 or EC5412_RS20430)